reconB (resendislab/Modeling_Heterogeneity_Cancer_Metabolism_MICOM), a genome-scale metabolic model of Homo sapiens: subsystems with one or two reactions

Tryptophan metabolism
1. acetyl-CoA C-acetyltransferase, EC 2.3.1.9
   2 acetyl-CoA(4-) <-> coenzyme A(4-) + acetoacetyl-CoA(4-)  (cytoplasm)
   Genes: ACAT2
   Note: JLR- reversible form of ACACT1

Triacylglycerol synthesis
1. glycerol-3-phosphate acyltransferase, EC 2.3.1.15
   fatty acyl-CoA + sn-glycerol 3-phosphate(2-) -> coenzyme A(4-) + 1-lysophosphatidic acid + 2 H+  (cytoplasm)
   Genes: GPAM or MBOAT2
2. 1-acylglycerol-3-phosphate O-acyltransferase 1, EC 2.3.1.51
   fatty acyl-CoA + 1-lysophosphatidic acid -> coenzyme A(4-) + phosphatidate(2-) + 6 H+  (cytoplasm)
   Genes: GPAT4 or AGPAT4 or AGPAT5 or MBOAT2 or AGPAT1 or AGPAT2 or AGPAT3
   Note: FULLR corresponds to acyl/R groups in texts. NJ

ROS detoxification
1. catalase, EC 1.11.1.6
   2 hydrogen peroxide -> dioxygen + 2 H2O  (mitochondrion)
   Genes: CAT
   Evidence: PMID 1657986, 3755525
2. hydrogen-peroxide:hydrogen-peroxide oxidoreductase EC:1.11.1.6
   2 hydrogen peroxide -> 2 H2O + dioxygen  (cytoplasm)
   Genes: CAT
   Evidence: PMID 12054464, 1657986

Glutathione metabolism
1. glutathione peroxidase, EC 1.11.1.9
   hydrogen peroxide + 2 glutathionate(1-) -> 2 H2O + glutathione disulfide(2-)  (cytoplasm)
   Genes: GPX1 or GPX2 or GPX4 or PRDX1 or PRDX2
   Evidence: PMID 15802613, 17015272, 17015273
2. glutathione:NAD+ oxidoreductase Glutamate metabolism EC:1.8.1.7
   NAD(1-) + 2 glutathionate(1-) <-> H+ + NADH(2-) + glutathione disulfide(2-)  (cytoplasm)
   Genes: GSR
   Evidence: PMID 10781871, 12821209, 237878, 31912, 4380255, 8981046, 9621574
   Note: IT - fixed proton

Tyrosine metabolism
1. Hydrogen peroxide synthesis (NADPH dependent), EC 1.6.3.1
   dioxygen + H+ + NADPH(4-) -> hydrogen peroxide + NADP(3-)  (cytoplasm)
   Genes: DUOX2 or DUOX1
   Evidence: PMID 15677770, 15972824
   Note: SAB lumped reaction--first O2 goes to superoxide radical, then dismutes to H2O2

C5-branched dibasic acid metabolism
1. mesaconate--CoA ligase (ADP-forming), mitochondrial, EC 6.2.1.5
   coenzyme A(4-) + ATP(4-) + mesaconate(2-) <-> ADP(3-) + phosphate + mesaconyl-CoA  (mitochondrion)
   Evidence: PMID 13783048
2. mesaconate--CoA ligase (GDP-forming), EC 6.2.1.4
   coenzyme A(4-) + GTP(4-) + mesaconate(2-) <-> phosphate + GDP(3-) + mesaconyl-CoA  (mitochondrion)
   Evidence: PMID 13783048

Phenylalanine metabolism
1. L-Phenylalanine,tetrahydrobiopterin:oxygen oxidoreductase (4-hydroxylating), EC 1.14.16.1
   dioxygen + 5,6,7,8-tetrahydrobiopterin + L-phenylalanine -> L-tyrosine + 4a-hydroxytetrahydrobiopterin  (cytoplasm)
   Genes: PAH
   Evidence: PMID 10727395, 9450897
   Note: SAB unlumped form of PHETHPTOX according to PMID 10727395

beta-Alanine metabolism
1. Propenoyl-CoA hydrolase (m), EC 4.2.1.17
   H2O + acryloyl-CoA(4-) -> 3-hydroxypropanoyl-CoA(4-)  (mitochondrion)
   Genes: ECHS1 or EHHADH or (HADHA and HADHB) or AUH
   Evidence: PMID 8824301
   Note: SAB made up name because name in KEGG seemed wrong. in vitro assay

Vitamin D metabolism
1. Previtamin D3 formation
   cholesta-5,7-dien-3beta-ol <-> Previtamin D3  (cytoplasm)
   Evidence: PMID 6281884
   Note: This reaction takes place in skin and needs UV 290-305. based on Vitamins, G.F.M. Ball,2004, Blackwell publishing, 1st ed (book) pg.194 IT
2. Vitamin D3 formation
   Previtamin D3 <-> calciol  (cytoplasm)
   Evidence: PMID 8392061
   Note: This reaction takes place in skin and needs body temperature based on Vitamins, G.F.M. Ball,2004, Blackwell publishing, 1st ed (book) pg.194 IT

Lysine metabolism
1. saccharopine dehydrogenase (NAD, L-glutamate forming), mitochondrial, EC 1.5.1.10
   H2O + NADP(3-) + L-saccharopinate(1-) -> H+ + NADPH(4-) + L-glutamate(1-) + L-allysine  (mitochondrion)
   Genes: AASS
   Evidence: PMID 10775527
2. N6-(L-1,3-Dicarboxypropyl)-L-lysine:NAD+ oxidoreductase; N6-(L-1,3-Dicarboxypropyl)-L-lysine:NAD+ oxidoreductase (L-glutamate-forming) Lysine degradation EC:1.5.1.9
   H2O + NAD(1-) + L-saccharopinate(1-) <-> H+ + NADH(2-) + L-glutamate(1-) + L-allysine  (mitochondrion)
   Genes: AASS
   Evidence: PMID 235294, 4774398

Tetrahydrobiopterin metabolism
1. Tetrahydrobiopterin-4a-carbinolamine dehydratase, EC 4.2.1.96
   4a-hydroxytetrahydrobiopterin -> H2O + 6,7-dihydrobiopterin  (cytoplasm)
   Genes: PCBD1
   Evidence: PMID 10727395
   Note: SAB based on PMID 10727395
2. L-Phenylalanine,tetrahydrobiopterin:oxygen oxidoreductase (4-hydroxylating) Phenylalanine, tyrosine and tryptophan biosynthesis EC:1.14.16.1
   dioxygen + 5,6,7,8-tetrahydrobiopterin + L-phenylalanine <-> H2O + 6,7-dihydrobiopterin + L-tyrosine  (cytoplasm)
   Genes: PAH
   Evidence: PMID 3298976, 4074362

Urea cycle
1. L-Glutamate 5-semialdehyde:NAD+ oxidoreductase Arginine and proline metabolism EC:1.5.1.12
   H2O + NAD(1-) + L-glutamic 5-semialdehyde <-> 2 H+ + NADH(2-) + L-glutamate(1-)  (mitochondrion)
   Genes: ALDH4A1
   Evidence: PMID 1286669, 2211729
2. Urea transport via diffusion
   Urea [cytoplasm] <-> Urea [mitochondrion]
   Genes: AQP9
   Evidence: PMID 12096044, 16126913, 9733774

Fructose and mannose metabolism
1. UTP:D-fructose-6-phosphate 1-phosphotransferase EC:2.7.1.11
   UTP(4-) + D-fructose 6-phosphate(2-) -> H+ + UDP(3-) + keto-D-fructose 1,6-bisphosphate  (cytoplasm)
   Evidence: PMID 11945275, 4276999

Bile acid synthesis
1. Xanthosine-5-phosphate:ammonia ligase (AMP-forming) Purine metabolism EC:6.3.4.1
   ammonium + ATP(4-) + 5'-xanthylate(2-) -> 2 H+ + AMP(2-) + diphosphate(3-) + GMP(2-)  (cytoplasm)
   Genes: GMPS
   Evidence: PMID 6260205, 6698284, 7559506, 7706277, 8089153

CoA synthesis
1. 3-hydroxyisobutyryl-CoA hydrolase beta-Alanine metabolism / Propanoate metabolism EC:3.1.2.4
   H2O + 3-hydroxypropanoyl-CoA(4-) -> H+ + coenzyme A(4-) + 3-hydroxypropionate  (mitochondrion)
   Genes: HIBCH
   Evidence: PMID 10989434, 8188708, 8824301

Vitamin B2 metabolism
1. RE3347, EC 1.5.1.29
   H+ + NADH(2-) + FAD <-> NAD(1-) + FADH2(2-)  (cytoplasm)
   Evidence: PMID 10620517

Purine catabolism
1. Facilitated diffusion
   ATP(4-) [cytoplasm] + phosphate [mitochondrion] -> phosphate [cytoplasm] + ATP(4-) [mitochondrion]
   Evidence: PMID 8132483